One subsystem of EMBL GEMs Corynebacterium phoceense MC1, a genome-scale metabolic model of Corynebacterium phoceense MC1: 8 reactions and 9 genes.
The model file names no subsystems; reactions are grouped by the subsystem or pathway that their identifiers have in BiGG, VMH, KEGG or MetaCyc, so a group may be only a fragment of its pathway.

1. Acetate kinase, EC 2.7.2.15
   Acetate + ATP <-> Acetyl phosphate + ADP  (cytosol)
   Genes: purT [WP_066491199_1] or BN9444_RS00855 [WP_066491212_1]

2. Phosphotransacetylase, EC 2.3.1.8
   Acetyl-CoA + Phosphate <-> Acetyl phosphate + Coenzyme A  (cytosol)
   Genes: pta [WP_066491209_1]

3. (S)-Malate:(acceptor) oxidoreductase, EC 1.1.5.4
   Flavin adenine dinucleotide oxidized + L-Malate -> Flavin adenine dinucleotide reduced + Oxaloacetate  (cytosol)
   Genes: mqo [WP_068801863_1]

4. D-Lactaldehyde NAD+ oxidoreductase (glutathione-formylating)
   Reduced glutathione + D-Lactaldehyde + Nicotinamide adenine dinucleotide <-> H+ + (R)-S-Lactoylglutathione + Nicotinamide adenine dinucleotide - reduced  (cytosol)
   Genes: WP_068801683.1

5. Pyruvate formate lyase, EC 2.3.1.54
   Coenzyme A + Pyruvate -> Acetyl-CoA + Formate  (cytosol)
   Genes: pflB [WP_066491537_1] or (pflB [WP_066491537_1] and pflA [WP_068802123_1])

6. Pyruvate decarboxylase, EC 4.1.1.1
   H+ + Pyruvate -> Acetaldehyde + CO2  (cytosol)
   Genes: WP_077210022.1

7. Alcohol dehydrogenase  reverse rxn  acetaldehyde   ethanol, EC 1.1.1.71
   Acetaldehyde + H+ + Nicotinamide adenine dinucleotide - reduced -> Ethanol + Nicotinamide adenine dinucleotide  (cytosol)
   Genes: BN9444_RS06475 [WP_066491396_1]

8. Alcohol dehydrogenase (ethanol), EC 1.1.1.71
   Ethanol + Nicotinamide adenine dinucleotide <-> Acetaldehyde + H+ + Nicotinamide adenine dinucleotide - reduced  (cytosol)
   Genes: BN9444_RS06475 [WP_066491396_1] or WP_068801683.1

Genes: purT, BN9444_RS00855, BN9444_RS06475, WP_068801683.1, mqo, pflB, pflA, pta, WP_077210022.1

Subsystem: Pyruvate metabolism